Organism: Bos taurus
Category: Metabolite Pathway / Metabolic
Propagated by homology from SMP0040489

Reactions among these elements
1. Dihydroxyacetone phosphate + NADH => Glycerol 3-phosphate + NAD; catalysed by Glycerol-3-phosphate dehydrogenase [NAD(+)], cytoplasmic (GPD1)
2. Isoeicosanoyl-CoA + Glycerol 3-phosphate => Coenzyme A + LysoPA(i-20:0/0:0); catalysed by Glycerol-3-phosphate acyltransferase (GNPAT)
3. LysoPA(i-20:0/0:0) + Isohexadecanoyl-CoA => Coenzyme A + PA(i-20:0/i-16:0); catalysed by 1-Acyl-sn-glycerol-3-phosphate acyltransferase (AGPAT1)
4. PA(i-20:0/i-16:0) + Water => DG(i-20:0/i-16:0/0:0) + Phosphate; catalysed by Phosphatidate phosphatase
5. DG(i-20:0/i-16:0/0:0) + Anteisopentadecanoyl-CoA => TG(i-20:0/i-16:0/a-15:0) + Coenzyme A; catalysed by Diacylglycerol O-acyltransferase

Proteins
Glycerol-3-phosphate dehydrogenase [NAD(+)], cytoplasmic (GPD1, Q5EA88)

Metabolites
Anteisopentadecanoyl-CoA; Coenzyme A; DG(i-20:0/i-16:0/0:0); Dihydroxyacetone phosphate; Glycerol 3-phosphate; Hydrogen Ion; Isoeicosanoyl-CoA; Isohexadecanoyl-CoA; LysoPA(i-20:0/0:0); NAD; NADH; PA(i-20:0/i-16:0); Phosphate; TG(i-20:0/i-16:0/a-15:0); Water

Summary
A triglyceride (TG, triacylglycerol, TAG, or triacylglyceride) is an ester derived from glycerol and three fatty acids. Triglycerides are the main constituents of body fat in humans and other animals, as well as vegetable fat. They are also present in the blood to enable the bidirectional transference of adipose fat and blood glucose from the liver, and are a major component of human skin oils. (Wikipedia) De novo biosynthesis of triglycerides is also known as the phosphatidic acid pathway, and it is mainly associated with the liver and adipose tissue. All membrane-localized enzymes are coloured dark green in the image. First, dihydroxyacetone phosphate (or glycerone phosphate) from glycolysis is used by the cytosolic enzyme glycerol-3-phosphate dehydrogenase [NAD(+)] to synthesize sn-glycerol 3-phosphate. Second, the mitochondrial outer membrane enzyme glycerol-3-phosphate acyltransferase esterifies an acyl-group to the sn-1 position of sn-glycerol 3-phosphate to form 1-acyl-sn-glycerol 3-phosphate (lysophosphatidic acid or LPA). The next three steps are localized to the endoplasmic reticulum membrane. The enzyme 1-acyl-sn-glycerol-3-phosphate acyltransferase converts LPA into phosphatidic acid (1,2-diacyl-sn-glycerol 3-phosphate) by esterifying an acyl-group to the sn-2 position of the glycerol backbone. Next, magnesium-dependent phosphatidate phosphatase catalyzes the conversion of phosphatidic acid into diacylglycerol. Last, the enzyme diacylglycerol O-acyltransferase synthesizes triacylglycerol from diacylglycerol and a fatty acyl-CoA.

References
PMID 16305752, PMID 16276094, PMID 11860120, PMID 19393038, PMID 11827942, PMID 12077321

Pathway: De Novo Triacylglycerol Biosynthesis TG(i-20:0/i-16:0/a-15:0) (SMP0164204)